One subsystem of KBase model GCF_000265405.1, a genome-scale metabolic model of Belliella baltica DSM 15883: 6 reactions and 10 genes.
The model file names no subsystems; reactions are grouped by the subsystem or pathway that their identifiers have in BiGG, VMH, KEGG or MetaCyc, so a group may be only a fragment of its pathway.

- Glucose-1-phosphate + TTP <=> PPi + dTDPglucose in the cytosol. dTTP:alpha-D-glucose-1-phosphate thymidylyltransferase (EC 2.7.7.24), encoded by BELBA_RS10250 and BELBA_RS01520.
- dTDPglucose => H2O + dTDP-4-oxo-6-deoxy-D-glucose in the cytosol. dTDPglucose 4,6-hydro-lyase (EC 4.2.1.46), encoded by BELBA_RS10340 and BELBA_RS10335.
- dTDP-4-oxo-6-deoxy-D-glucose <=> dTDP-4-oxo-L-rhamnose in the cytosol. dTDP-4-dehydro-6-deoxy-D-glucose 3,5-epimerase (EC 5.1.3.13), encoded by BELBA_RS04445.
- NADP + dTDP-rhamnose <=> NADPH + H+ + dTDP-4-oxo-L-rhamnose in the cytosol. dTDP-6-deoxy-L-mannose:NADP+ 4-oxidoreductase (EC 1.1.1.133), encoded by BELBA_RS01550.
- H2O + Inositol 3-phosphate => Phosphate + L-Inositol in the cytosol. 1D-myo-Inositol 3-phosphate phosphohydrolase (EC 3.1.3.25), encoded by BELBA_RS05810.
- NAD + L-Inositol <=> NADH + H+ + 2-Inosose in the cytosol. myo-Inositol:NAD+ 2-oxidoreductase (EC 1.1.1.18), encoded by BELBA_RS03165 and BELBA_RS08770 and BELBA_RS14225.

Genes: BELBA_RS04445, BELBA_RS10340, BELBA_RS10335, BELBA_RS03165, BELBA_RS08770, BELBA_RS14225, BELBA_RS10250, BELBA_RS01520, BELBA_RS05810, BELBA_RS01550

Subsystem: Streptomycin biosynthesis